Inositol phosphate metabolism - Coxiella burnetii CbuG_Q212
KEGG pathway cbg00562
Organism: Coxiella burnetii CbuG_Q212 (Prokaryotes > Bacteria > other Gammaproteobacteria > Coxiella)
Genes are placed on KEGG's reference pathway by orthology. The organism may not use every step.
Class: Metabolism > Carbohydrate metabolism

Reactions:
- 1D-myo-Inositol 3-phosphate => myo-Inositol. 1D-myo-Inositol 3-phosphate + H2O <=> myo-Inositol + Orthophosphate (R01187, EC 3.1.3.25). Catalysed by myo-inositol-1(or 4)-monophosphatase: suhB (CbuG_0877).
- Inositol 1-phosphate => myo-Inositol. Inositol 1-phosphate + H2O <=> myo-Inositol + Orthophosphate (R01185, EC 3.1.3.25). Catalysed by myo-inositol-1(or 4)-monophosphatase: suhB.
- Glycerone phosphate => D-Glyceraldehyde 3-phosphate. D-Glyceraldehyde 3-phosphate <=> Glycerone phosphate (R01015, EC 5.3.1.1). Catalysed by triosephosphate isomerase (TIM): tpiA (CbuG_0557).
- myo-Inositol 4-phosphate => myo-Inositol. myo-Inositol 4-phosphate + H2O <=> myo-Inositol + Orthophosphate (R01186, EC 3.1.3.25). Catalysed by myo-inositol-1(or 4)-monophosphatase: suhB.
